One subsystem of Lactobacillus rhamnosus strain 390_LRHA (Tjmoutinho/Lactobacillus), a genome-scale metabolic model of Lacticaseibacillus rhamnosus: 8 reactions and 8 genes.
The model file names no subsystems; reactions are grouped by the subsystem or pathway that their identifiers have in BiGG, VMH, KEGG or MetaCyc, so a group may be only a fragment of its pathway.

1. dTTP:alpha-D-glucose-1-phosphate thymidylyltransferase, EC 2.7.7.24
   Glucose-1-phosphate + TTP ⇌ PPi + dTDPglucose  (cytosol)
   Genes: 47715__SBML_DOTjSBML_DOT__peg_._1276

2. dTDPglucose 4,6-hydro-lyase, EC 4.2.1.46
   dTDPglucose → H2O + dTDP-4-oxo-6-deoxy-D-glucose  (cytosol)
   Genes: 47715__SBML_DOTjSBML_DOT__peg_._1278

3. dTDP-4-dehydro-6-deoxy-D-glucose 3,5-epimerase, EC 5.1.3.13
   dTDP-4-oxo-6-deoxy-D-glucose ⇌ dTDP-4-oxo-L-rhamnose  (cytosol)
   Genes: 47715__SBML_DOTjSBML_DOT__peg_._1277

4. dTDP-6-deoxy-L-mannose:NADP+ 4-oxidoreductase, EC 1.1.1.133
   NADP + dTDP-rhamnose ⇌ NADPH + H+ + dTDP-4-oxo-L-rhamnose  (cytosol)
   Genes: 47715__SBML_DOTjSBML_DOT__peg_._730 or 47715__SBML_DOTjSBML_DOT__peg_._730

5. 1D-myo-Inositol 3-phosphate phosphohydrolase, EC 3.1.3.25
   H2O + Inositol 3-phosphate → Phosphate + L-Inositol  (cytosol)
   Genes: 47715__SBML_DOTjSBML_DOT__peg_._1077

6. myo-Inositol:NAD+ 2-oxidoreductase, EC 1.1.1.18
   NAD + L-Inositol ⇌ NADH + H+ + 2-Inosose  (cytosol)
   Genes: 47715__SBML_DOTjSBML_DOT__peg_._1940

7. ATP:streptomycin 6-phosphotransferase, EC 2.7.1.72
   ATP + Streptomycin ⇌ ADP + Streptomycin 6-phosphate  (cytosol)
   Genes: 47715__SBML_DOTjSBML_DOT__peg_._398

8. ATP:D-glucose 6-phosphotransferase, EC 2.7.1.1, 2.7.1.2
   ATP + D-Glucose ⇌ ADP + H+ + D-glucose-6-phosphate  (cytosol)
   Genes: 47715__SBML_DOTjSBML_DOT__peg_._971

Genes: 47715__SBML_DOTjSBML_DOT__peg_._1277, 47715__SBML_DOTjSBML_DOT__peg_._1278, 47715__SBML_DOTjSBML_DOT__peg_._1940, 47715__SBML_DOTjSBML_DOT__peg_._1276, 47715__SBML_DOTjSBML_DOT__peg_._1077, 47715__SBML_DOTjSBML_DOT__peg_._398, 47715__SBML_DOTjSBML_DOT__peg_._971, 47715__SBML_DOTjSBML_DOT__peg_._730

Subsystem: Streptomycin biosynthesis